Membrane Lipid Metabolism in an organism or community that the file does not name
Subsystem of 1334_or_mb1_mdr_rdr_dp_mb2_lib_bz_fix (JorgeAEP/JorgeEspejel_MasterThesis), a genome-scale metabolic model of an organism or community that the file does not name. It holds 46 reactions and 17 genes.
The model file names no subsystems; reactions are grouped by the subsystem or pathway that their identifiers have in BiGG, VMH, KEGG or MetaCyc, so a group may be only a fragment of its pathway.

- Tetradecenoyl-CoA (n-C14:1CoA) <-> Trans-Tetradec-2-enoyl-CoA in the cytosol. 3-cis-2-trans-enoyl-CoA isomerase (EC 5.3.3.8), encoded by BIPGIN_02596 or BIPGIN_03935 or BIPGIN_04495.
- (S)-3-Hydroxytetradecanoyl-CoA <-> H2O + Trans-Tetradec-2-enoyl-CoA in the cytosol. 3-hydroxyacyl-CoA dehydratase (3-hydroxytetradecanoyl-CoA) (EC 4.2.1.17, 4.2.1.74), encoded by BIPGIN_01080 or BIPGIN_02596 or BIPGIN_03935 or BIPGIN_04495.
- Hexadecenoyl-CoA (n-C16:1CoA) <-> Trans-Hexadec-2-enoyl-CoA in the cytosol. 3-cis-2-trans-enoyl-CoA isomerase (EC 5.3.3.8), encoded by BIPGIN_02596 or BIPGIN_03935 or BIPGIN_04495.
- (S)-3-Hydroxyhexadecanoyl-CoA <-> H2O + Trans-Hexadec-2-enoyl-CoA in the cytosol. 3-hydroxyacyl-CoA dehydratase (3-hydroxyhexadecanoyl-CoA) (EC 4.2.1.17, 4.2.1.74), encoded by BIPGIN_01080 or BIPGIN_02596 or BIPGIN_03935 or BIPGIN_04495.
- Octadecenoyl-CoA (n-C18:1CoA) <-> Trans-Octadec-2-enoyl-CoA in the cytosol. 3-cis-2-trans-enoyl-CoA isomerase (EC 5.3.3.8), encoded by BIPGIN_02596 or BIPGIN_03935 or BIPGIN_04495.
- (S)-3-Hydroxyoctadecanoyl-CoA <-> H2O + Trans-Octadec-2-enoyl-CoA in the cytosol. 3-hydroxyacyl-CoA dehydratase (3-hydroxyoctadecanoyl-CoA) (EC 4.2.1.134, 4.2.1.17), encoded by BIPGIN_01080 or BIPGIN_02596 or BIPGIN_03935 or BIPGIN_04495.
- 3-Oxododecanoyl-CoA + Coenzyme A -> Acetyl-CoA + Decanoyl-CoA (n-C10:0CoA) in the cytosol. 3-ketoacyl-CoA thiolase, encoded by BIPGIN_04494.
- 2 Acetyl-CoA <-> Acetoacetyl-CoA + Coenzyme A in the cytosol. Acetyl-CoA C-acetyltransferase (EC 2.3.1.9), encoded by BIPGIN_01029 or BIPGIN_02536 or BIPGIN_02839 or BIPGIN_03774 or BIPGIN_03933 or BIPGIN_04494.
- Acetoacetyl-CoA + H+ + Nicotinamide adenine dinucleotide - reduced <-> (S)-3-Hydroxybutanoyl-CoA + Nicotinamide adenine dinucleotide in the cytosol. 3-hydroxyacyl-CoA dehydrogenase (acetoacetyl-CoA) (EC 1.1.1.35), encoded by BIPGIN_02538 or BIPGIN_04495.
- (S)-3-Hydroxybutanoyl-CoA <-> Crotonoyl-CoA + H2O in the cytosol. 3-hydroxyacyl-CoA dehydratase (3-hydroxybutanoyl-CoA) (EC 4.2.1.150, 4.2.1.17, 4.2.1.55), encoded by BIPGIN_01080 or BIPGIN_02596 or BIPGIN_03935 or BIPGIN_04495.
- (S)-3-Hydroxybutanoyl-CoA + Nicotinamide adenine dinucleotide -> Acetoacetyl-CoA + H+ + Nicotinamide adenine dinucleotide - reduced in the cytosol. 3-hydroxyacyl-CoA dehydrogenase (acetoacetyl-CoA) (EC 1.1.1.35), encoded by BIPGIN_02538 or BIPGIN_03936 or BIPGIN_04326 or BIPGIN_04495.
- Acetoacetyl-CoA + Coenzyme A -> 2 Acetyl-CoA in the cytosol. 3-ketoacyl-CoA thiolase (EC 2.3.1.9), encoded by BIPGIN_04494.
- Acetyl-CoA + Butanoyl-CoA <-> 3-Oxohexanoyl-CoA + Coenzyme A in the cytosol. Acetyl-CoA C-acyltransferase (butanoyl-CoA) (r) (EC 2.3.1.16, 2.3.1.9), encoded by BIPGIN_04494.
- 3-Oxohexanoyl-CoA + Coenzyme A -> Acetyl-CoA + Butanoyl-CoA in the cytosol. 3-ketoacyl-CoA thiolase, encoded by BIPGIN_04494.
- Acetyl-CoA + Hexanoyl-CoA (n-C6:0CoA) <-> 3-Oxooctanoyl-CoA + Coenzyme A in the cytosol. Acetyl-CoA C-acyltransferase (hexanoyl-CoA) (r) (EC 2.3.1.9), encoded by BIPGIN_04494.
- 3-Oxooctanoyl-CoA + Coenzyme A -> Acetyl-CoA + Hexanoyl-CoA (n-C6:0CoA) in the cytosol. 3-ketoacyl-CoA thiolase, encoded by BIPGIN_04494.
- Acetyl-CoA + Octanoyl-CoA (n-C8:0CoA) <-> 3-Oxodecanoyl-CoA + Coenzyme A in the cytosol. Acetyl-CoA C-acyltransferase (octanoyl-CoA) (r) (EC 2.3.1.16, 2.3.1.9), encoded by BIPGIN_04494.
- 3-Oxodecanoyl-CoA + Coenzyme A -> Acetyl-CoA + Octanoyl-CoA (n-C8:0CoA) in the cytosol. 3-ketoacyl-CoA thiolase, encoded by BIPGIN_04494.
- Acetyl-CoA + Decanoyl-CoA (n-C10:0CoA) <-> 3-Oxododecanoyl-CoA + Coenzyme A in the cytosol. Acetyl-CoA C-acyltransferase (decanoyl-CoA) (r) (EC 2.3.1.9), encoded by BIPGIN_03774 or BIPGIN_04494.
- 3-Oxododecanoyl-CoA + H+ + Nicotinamide adenine dinucleotide - reduced <-> (S)-3-Hydroxydodecanoyl-CoA + Nicotinamide adenine dinucleotide in the cytosol. 3-hydroxyacyl-CoA dehydrogenase (3-oxododecanoyl-CoA) (EC 1.1.1.211, 1.1.1.35), encoded by BIPGIN_02538 or BIPGIN_04495.
- (S)-3-Hydroxydodecanoyl-CoA <-> Trans-Dodec-2-enoyl-CoA + H2O in the cytosol. 3-hydroxyacyl-CoA dehydratase (3-hydroxydodecanoyl-CoA) (EC 4.2.1.17, 4.2.1.74), encoded by BIPGIN_01080 or BIPGIN_02596 or BIPGIN_03935 or BIPGIN_04495.
- (S)-3-Hydroxydodecanoyl-CoA + Nicotinamide adenine dinucleotide -> 3-Oxododecanoyl-CoA + H+ + Nicotinamide adenine dinucleotide - reduced in the cytosol. 3-hydroxyacyl-CoA dehydrogenase (3-oxododecanoyl-CoA) (EC 1.1.1.211, 1.1.1.35), encoded by BIPGIN_04326 or BIPGIN_04495.
- Acetyl-CoA + Dodecanoyl-CoA (n-C12:0CoA) <-> 3-Oxotetradecanoyl-CoA + Coenzyme A in the cytosol. Acetyl-CoA C-acyltransferase (dodecanoyl-CoA) (r) (EC 2.3.1.16, 2.3.1.9), encoded by BIPGIN_04494.
- 3-Oxotetradecanoyl-CoA + H+ + Nicotinamide adenine dinucleotide - reduced <-> (S)-3-Hydroxytetradecanoyl-CoA + Nicotinamide adenine dinucleotide in the cytosol. 3-hydroxyacyl-CoA dehydrogenase (3-oxotetradecanoyl-CoA) (EC 1.1.1.211, 1.1.1.35), encoded by BIPGIN_02538 or BIPGIN_04495.
- (S)-3-Hydroxytetradecanoyl-CoA + Nicotinamide adenine dinucleotide -> 3-Oxotetradecanoyl-CoA + H+ + Nicotinamide adenine dinucleotide - reduced in the cytosol. 3-hydroxyacyl-CoA dehydrogenase (3-oxotetradecanoyl-CoA) (EC 1.1.1.211, 1.1.1.35), encoded by BIPGIN_04326 or BIPGIN_04495.
- Acetyl-CoA + Tetradecanoyl-CoA (n-C14:0CoA) <-> 3-Oxohexadecanoyl-CoA + Coenzyme A in the cytosol. Acetyl-CoA C-acyltransferase (tetradecanoyl-CoA) (r) (EC 2.3.1.155, 2.3.1.16, 2.3.1.9), encoded by BIPGIN_04494.
- 3-Oxohexadecanoyl-CoA + Coenzyme A -> Acetyl-CoA + Tetradecanoyl-CoA (n-C14:0CoA) in the cytosol. 3-ketoacyl-CoA thiolase, encoded by BIPGIN_04494.
- 3-Oxooctadecanoyl-CoA + Coenzyme A <-> Acetyl-CoA + Palmitoyl-CoA (n-C16:0CoA) in the cytosol. Acetyl-CoA acyltransferase (hexadecanoyl-CoA), (r), encoded by BIPGIN_04494.
- Acetyl-CoA + ATP + Bicarbonate -> ADP + H+ + Malonyl CoA + Phosphate in the cytosol. Acetyl-CoA carboxylase (EC 6.4.1.2), encoded by BIPGIN_00133 or BIPGIN_00236 or BIPGIN_01424 or (BIPGIN_00133 and BIPGIN_01424).
- Acetyl-CoA + Oxalate <-> Acetate + Oxalyl-CoA in the cytosol. Acetyl-CoA:oxalate CoA-transferase, encoded by BIPGIN_03879.
- Acetyl-CoA + Propanoyl-CoA <-> 3-Ocopentanoyl-CoA + Coenzyme A in the cytosol. Acetyl-CoA C-acyltransferase (3-oxovaleryl-CoA), no gene assigned.
- 3-Ocopentanoyl-CoA + H+ + Nicotinamide adenine dinucleotide - reduced <-> 3-Hydroxypentoyl-CoA + Nicotinamide adenine dinucleotide in the cytosol. 3-hydroxyacyl-CoA dehydrogenase (3-hydroxyacyl-CoA dehydrogenase (3-oxovaleryl-CoA)), encoded by BIPGIN_02538 or BIPGIN_04326 or BIPGIN_04495.
- 3-Hydroxypentoyl-CoA <-> H2O + Pent-2-enoyl-CoA in the cytosol. 3-hydroxyacyl-CoA dehydratase (3-hydroxypentanoyl-CoA), encoded by BIPGIN_01080 or BIPGIN_02596 or BIPGIN_03935 or BIPGIN_04495.
- 3-Oxohexadecanoyl-CoA + H+ + Nicotinamide adenine dinucleotide - reduced <-> (S)-3-Hydroxyhexadecanoyl-CoA + Nicotinamide adenine dinucleotide in the cytosol. 3-hydroxyacyl-CoA dehydrogenase (3-oxohexadecanoyl-CoA) (EC 1.1.1.211, 1.1.1.35), encoded by BIPGIN_02538 or BIPGIN_04495.
- (S)-3-Hydroxyhexadecanoyl-CoA + Nicotinamide adenine dinucleotide -> 3-Oxohexadecanoyl-CoA + H+ + Nicotinamide adenine dinucleotide - reduced in the cytosol. 3-hydroxyacyl-CoA dehydrogenase (3-oxohexadecanoyl-CoA) (EC 1.1.1.211, 1.1.1.35), encoded by BIPGIN_04326 or BIPGIN_04495.
- 3-Oxodecanoyl-CoA + H+ + Nicotinamide adenine dinucleotide - reduced <-> (S)-3-Hydroxydecanoyl-CoA + Nicotinamide adenine dinucleotide in the cytosol. 3-hydroxyacyl-CoA dehydrogenase (3-oxodecanoyl-CoA) (EC 1.1.1.211, 1.1.1.35), encoded by BIPGIN_02538 or BIPGIN_04495.
- (S)-3-Hydroxydecanoyl-CoA <-> Trans-Dec-2-enoyl-CoA + H2O in the cytosol. 3-hydroxyacyl-CoA dehydratase (3-hydroxydecanoyl-CoA) (EC 4.2.1.17, 4.2.1.74), encoded by BIPGIN_01080 or BIPGIN_02596 or BIPGIN_03935 or BIPGIN_04495.
- (S)-3-Hydroxydecanoyl-CoA + Nicotinamide adenine dinucleotide -> 3-Oxodecanoyl-CoA + H+ + Nicotinamide adenine dinucleotide - reduced in the cytosol. 3-hydroxyacyl-CoA dehydrogenase (3-oxodecanoyl-CoA) (EC 1.1.1.211, 1.1.1.35), encoded by BIPGIN_04326 or BIPGIN_04495.
- 3-Oxooctanoyl-CoA + H+ + Nicotinamide adenine dinucleotide - reduced <-> (S)-3-Hydroxyoctanoyl-CoA + Nicotinamide adenine dinucleotide in the cytosol. 3-hydroxyacyl-CoA dehydrogenase (3-oxooctanoyl-CoA) (EC 1.1.1.211, 1.1.1.35), encoded by BIPGIN_02538 or BIPGIN_04495.
- (S)-3-Hydroxyoctanoyl-CoA <-> H2O + Trans-Oct-2-enoyl-CoA in the cytosol. 3-hydroxyacyl-CoA dehydratase (3-hydroxyoctanoyl-CoA) (EC 4.2.1.17, 4.2.1.74), encoded by BIPGIN_01080 or BIPGIN_02596 or BIPGIN_03935 or BIPGIN_04495.
- (S)-3-Hydroxyoctanoyl-CoA + Nicotinamide adenine dinucleotide -> 3-Oxooctanoyl-CoA + H+ + Nicotinamide adenine dinucleotide - reduced in the cytosol. 3-hydroxyacyl-CoA dehydrogenase (3-oxooctanoyl-CoA) (EC 1.1.1.211, 1.1.1.35), encoded by BIPGIN_04326 or BIPGIN_04495.
- 3-Oxohexanoyl-CoA + H+ + Nicotinamide adenine dinucleotide - reduced <-> (S)-3-Hydroxyhexanoyl-CoA + Nicotinamide adenine dinucleotide in the cytosol. 3-hydroxyacyl-CoA dehydrogenase (3-oxohexanoyl-CoA) (EC 1.1.1.211, 1.1.1.35), encoded by BIPGIN_02538 or BIPGIN_04495.
- (S)-3-Hydroxyhexanoyl-CoA <-> H2O + Trans-Hex-2-enoyl-CoA in the cytosol. 3-hydroxyacyl-CoA dehydratase (3-hydroxyhexanoyl-CoA) (EC 4.2.1.17, 4.2.1.74), encoded by BIPGIN_01080 or BIPGIN_02596 or BIPGIN_03935 or BIPGIN_04495.
- (S)-3-Hydroxyhexanoyl-CoA + Nicotinamide adenine dinucleotide -> 3-Oxohexanoyl-CoA + H+ + Nicotinamide adenine dinucleotide - reduced in the cytosol. 3-hydroxyacyl-CoA dehydrogenase (3-oxohexanoyl-CoA) (EC 1.1.1.211, 1.1.1.35), encoded by BIPGIN_04326 or BIPGIN_04495.
- 3-Oxooctadecanoyl-CoA + H+ + Nicotinamide adenine dinucleotide - reduced <-> (S)-3-Hydroxyoctadecanoyl-CoA + Nicotinamide adenine dinucleotide in the cytosol. 3-hydroxyacyl-CoA dehydrogenase (3-oxooctadecanoyl-CoA), peroxisomal (EC 1.1.1.35), encoded by BIPGIN_02538 or BIPGIN_04495.
- (S)-3-Hydroxyoctadecanoyl-CoA + Nicotinamide adenine dinucleotide -> 3-Oxooctadecanoyl-CoA + H+ + Nicotinamide adenine dinucleotide - reduced in the cytosol. 3-hydroxyacyl-CoA dehydrogenase (3-oxooctadecanoyl-CoA) (EC 1.1.1.35), encoded by BIPGIN_01080 or BIPGIN_04495.

Genes: BIPGIN_04494, BIPGIN_01029, BIPGIN_02536, BIPGIN_02839, BIPGIN_03774, BIPGIN_03933, BIPGIN_00133, BIPGIN_00236, BIPGIN_01424, BIPGIN_03879, BIPGIN_02596, BIPGIN_03935, BIPGIN_04495, BIPGIN_01080, BIPGIN_02538, BIPGIN_03936, BIPGIN_04326